One subsystem of Lactobacillus casei LOCK919 (Tjmoutinho/Lactobacillus), a genome-scale metabolic model of Lacticaseibacillus casei LOCK919: 3 reactions and 4 genes.
The model file names no subsystems; reactions are grouped by the subsystem or pathway that their identifiers have in BiGG, VMH, KEGG or MetaCyc, so a group may be only a fragment of its pathway.

1. N-Acetyl-beta-alanine amidohydrolase, EC 3.5.1.21
   H2O + N-Acetyl-beta-alanine <-> Acetate + beta-Alanine  (cytosol)
   Genes: 1318635_._3_._peg_._1931 or 1318635_._3_._peg_._306

2. 3-aminopropanal:NAD+ oxidoreductase, EC 1.2.1.-, 1.2.1.19, 1.2.1.3
   NADH + 2 H+ + beta-Alanine <-> H2O + NAD + 3-Aminopropanal  (cytosol)
   Genes: 1318635_._3_._peg_._2594

3. beta-alanyl-CoA ammonia-lyase (acryloyl-CoA-forming), EC 4.3.1.6
   beta-Alanyl-CoA <-> NH3 + Acrylyl-CoA  (cytosol)
   Genes: 1318635_._3_._peg_._3002

Genes: 1318635_._3_._peg_._1931, 1318635_._3_._peg_._306, 1318635_._3_._peg_._3002, 1318635_._3_._peg_._2594

Subsystem: beta-Alanine metabolism